Cell Envelope Biosynthesis in an organism or community that the file does not name
Subsystem of SRR9220474.asm1 (Gibbons-Lab/2021_microbiome_course_data), a genome-scale metabolic model of an organism or community that the file does not name. It holds 48 reactions and 24 genes.
The model file names no subsystems; reactions are grouped by the subsystem or pathway that their identifiers have in BiGG, VMH, KEGG or MetaCyc, so a group may be only a fragment of its pathway.

1. D-alanine-D-alanine ligase (reversible), EC 6.3.2.4
   2 D-Alanine + ATP <=> ADP + D-Alanyl-D-alanine + H+ + Phosphate  (cytosol)
   Genes: k141_21_31

2. UDP-N-acetylmuramoyl-L-alanyl-D-glutamyl-meso-2,6-diaminopimeloyl-D-alanyl-D-alanine synthetase, EC 6.3.2.10
   D-Alanyl-D-alanine + ATP + UDP-N-acetylmuramoyl-L-alanyl-D-gamma-glutamyl-meso-2,6-diaminopimelate => ADP + H+ + Phosphate + UDP-N-acetylmuramoyl-L-alanyl-D-glutamyl-meso-2,6-diaminopimeloyl-D-alanyl-D-alanine  (cytosol)
   Genes: k141_25_132

3. Phospho-N-acetylmuramoyl-pentapeptide-transferase (meso-2,6-diaminopimelate), EC 2.7.8.13
   Undecaprenyl phosphate + UDP-N-acetylmuramoyl-L-alanyl-D-glutamyl-meso-2,6-diaminopimeloyl-D-alanyl-D-alanine => Undecaprenyl-diphospho-N-acetylmuramoyl-L-alanyl-D-glutamyl-meso-2,6-diaminopimeloyl-D-alanyl-D-alanine + UMP  (cytosol)
   Genes: k141_25_131

4. UDP-N-acetylglucosamine-N-acetylmuramyl-(pentapeptide)pyrophosphoryl-undecaprenol N-acetylglucosamine transferase, EC 2.4.1.227
   UDP-N-acetyl-D-glucosamine + Undecaprenyl-diphospho-N-acetylmuramoyl-L-alanyl-D-glutamyl-meso-2,6-diaminopimeloyl-D-alanyl-D-alanine => H+ + Undecaprenyl-diphospho-N-acetylmuramoyl-(N-acetylglucosamine)-L-ala-D-glu-meso-2,6-diaminopimeloyl-D-ala-D-ala + UDP  (cytosol)
   Genes: k141_25_128

5. Fatty-acid-CoA ligase (decanoate transport via vectoral Co-A coupling)
   ATP [cytosol] + CoA [cytosol] + Decanoate (n-C10:0) [periplasm] + H+ [periplasm] => AMP [cytosol] + Decanoyl-CoA (n-C10:0CoA) [cytosol] + H+ [cytosol] + Diphosphate [cytosol]
   Genes: k141_26_39 or k141_27_218

6. Fatty-acid-CoA thioesterase (decanoate), EC 3.1.2.2
   Decanoyl-CoA (n-C10:0CoA) + H2O => CoA + Decanoate (n-C10:0) + H+  (cytosol)
   Genes: k141_21_269

7. Fatty-acid-CoA ligase (dodecanoate transport via vectoral Co-A coupling)
   ATP [cytosol] + CoA [cytosol] + Dodecanoate (n-C12:0) [periplasm] + H+ [periplasm] => AMP [cytosol] + Dodecanoyl-CoA (n-C12:0CoA) [cytosol] + H+ [cytosol] + Diphosphate [cytosol]
   Genes: k141_26_39 or k141_27_218

8. Fatty-acid-CoA thioesterase (dodecanoate), EC 3.1.2.2
   Dodecanoyl-CoA (n-C12:0CoA) + H2O => CoA + Dodecanoate (n-C12:0) + H+  (cytosol)
   Genes: k141_21_269

9. Acyl-[acyl-carrier-protein] synthetase  (n-C12:0), EC 6.2.1.
   Acyl carrier protein + ATP + Dodecanoate (n-C12:0) => AMP + Dodecanoyl-ACP (n-C12:0ACP) + Diphosphate  (cytosol)
   Genes: k141_29_68

10. Fatty-acyl-ACP hydrolase, EC 3.1.2.21
   Dodecanoyl-ACP (n-C12:0ACP) + H2O => Acyl carrier protein + Dodecanoate (n-C12:0) + H+  (cytosol)
   Genes: k141_21_102

11. Acyl-[acyl-carrier-protein] synthetase  (n-C14:1), EC 6.2.1.20
   Acyl carrier protein + ATP + Tetradecenoate (n-C14:1) => AMP + Diphosphate + Cis-tetradec-7-enoyl-[acyl-carrier protein] (n-C14:1)  (cytosol)
   Genes: k141_29_68

12. Fatty-acyl-ACP hydrolase, EC 3.1.2.14
   H2O + Cis-tetradec-7-enoyl-[acyl-carrier protein] (n-C14:1) => Acyl carrier protein + H+ + Tetradecenoate (n-C14:1)  (cytosol)
   Genes: k141_21_102

13. Acyl-[acyl-carrier-protein] synthetase  (n-C16:1)
   Acyl carrier protein + ATP + Hexadecenoate (n-C16:1) => AMP + Cis-hexadec-9-enoyl-[acyl-carrier protein] (n-C16:1) + Diphosphate  (cytosol)
   Genes: k141_29_68

14. Fatty-acyl-ACP hydrolase, EC 3.1.2.14
   H2O + Cis-hexadec-9-enoyl-[acyl-carrier protein] (n-C16:1) => Acyl carrier protein + H+ + Hexadecenoate (n-C16:1)  (cytosol)
   Genes: k141_21_102

15. Acyl-[acyl-carrier-protein] synthetase  (n-C8:0), EC 6.2.1.
   Acyl carrier protein + ATP + Octanoate (n-C8:0) => AMP + Octanoyl-ACP (n-C8:0ACP) + Diphosphate  (cytosol)
   Genes: k141_29_68

16. Fatty-acyl-ACP hydrolase, EC 3.1.2.21
   H2O + Octanoyl-ACP (n-C8:0ACP) => Acyl carrier protein + H+ + Octanoate (n-C8:0)  (cytosol)

17. Fatty-acid-CoA ligase (tetradecanoate transport via vectoral Co-A coupling)
   ATP [cytosol] + CoA [cytosol] + H+ [periplasm] + Tetradecanoate (n-C14:0) [periplasm] => AMP [cytosol] + H+ [cytosol] + Diphosphate [cytosol] + Tetradecanoyl-CoA (n-C14:0CoA) [cytosol]
   Genes: k141_26_39 or k141_27_218

18. Fatty-acid-CoA thioesterase (tetradecanoate), EC 3.1.2.2
   H2O + Tetradecanoyl-CoA (n-C14:0CoA) => CoA + H+ + Tetradecanoate (n-C14:0)  (cytosol)
   Genes: k141_21_269

19. Fatty-acid-CoA ligase (tetradecenoate transport via vectoral Co-A coupling)
   ATP [cytosol] + CoA [cytosol] + H+ [periplasm] + Tetradecenoate (n-C14:1) [periplasm] => AMP [cytosol] + H+ [cytosol] + Diphosphate [cytosol] + Tetradecenoyl-CoA (n-C14:1CoA) [cytosol]
   Genes: k141_26_39 or k141_27_218

20. Fatty-acid-CoA thioesterase (tetradecenoate)
   H2O + Tetradecenoyl-CoA (n-C14:1CoA) => CoA + H+ + Tetradecenoate (n-C14:1)  (cytosol)
   Genes: k141_21_269

21. Fatty-acid-CoA ligase (hexadecanoate transport via vectoral Co-A coupling)
   ATP [cytosol] + CoA [cytosol] + H+ [periplasm] + Hexadecanoate (n-C16:0) [periplasm] => AMP [cytosol] + H+ [cytosol] + Palmitoyl-CoA (n-C16:0CoA) [cytosol] + Diphosphate [cytosol]
   Genes: k141_26_39 or k141_27_218

22. Fatty-acid-CoA thioesterase (hexadecanoate), EC 3.1.2.2, 3.1.2.22
   H2O + Palmitoyl-CoA (n-C16:0CoA) => CoA + H+ + Hexadecanoate (n-C16:0)  (cytosol)
   Genes: k141_21_269

23. Fatty-acid-CoA ligase (hexadecenoate transport via vectoral Co-A coupling)
   ATP [cytosol] + CoA [cytosol] + H+ [periplasm] + Hexadecenoate (n-C16:1) [periplasm] => AMP [cytosol] + H+ [cytosol] + Hexadecenoyl-CoA (n-C16:1CoA) [cytosol] + Diphosphate [cytosol]
   Genes: k141_26_39 or k141_27_218

24. Fatty-acid-CoA thioesterase (hexadecenoate)
   H2O + Hexadecenoyl-CoA (n-C16:1CoA) => CoA + H+ + Hexadecenoate (n-C16:1)  (cytosol)
   Genes: k141_21_269

25. Fatty-acid-CoA ligase (octadecanoate transport via vectoral Co-A coupling)
   ATP [cytosol] + CoA [cytosol] + H+ [periplasm] + Octadecanoate (n-C18:0) [periplasm] => AMP [cytosol] + H+ [cytosol] + Diphosphate [cytosol] + Stearoyl-CoA (n-C18:0CoA) [cytosol]
   Genes: k141_26_39 or k141_27_218

26. Fatty-acid-CoA thioesterase (octadecanoate), EC 3.1.2.2
   H2O + Stearoyl-CoA (n-C18:0CoA) => CoA + H+ + Octadecanoate (n-C18:0)  (cytosol)
   Genes: k141_21_269

27. Fatty-acid-CoA ligase (octadecenoate transport via vectoral Co-A coupling)
   ATP [cytosol] + CoA [cytosol] + H+ [periplasm] + Octadecenoate (n-C18:1) [periplasm] => AMP [cytosol] + H+ [cytosol] + Octadecenoyl-CoA (n-C18:1CoA) [cytosol] + Diphosphate [cytosol]
   Genes: k141_26_39 or k141_27_218

28. Fatty-acid-CoA thioesterase (octadecenoate)
   H2O + Octadecenoyl-CoA (n-C18:1CoA) => CoA + H+ + Octadecenoate (n-C18:1)  (cytosol)
   Genes: k141_21_269

29. Fatty-acid-CoA ligase (hexanoate transport via vectoral Co-A coupling)
   ATP [cytosol] + CoA [cytosol] + H+ [periplasm] + Hexanoate (n-C6:0) [periplasm] => AMP [cytosol] + H+ [cytosol] + Hexanoyl-CoA (n-C6:0CoA) [cytosol] + Diphosphate [cytosol]
   Genes: k141_26_39 or k141_27_218

30. Fatty-acid-CoA thioesterase (hexanoate)
   H2O + Hexanoyl-CoA (n-C6:0CoA) => CoA + H+ + Hexanoate (n-C6:0)  (cytosol)
   Genes: k141_21_269

31. Fatty-acid-CoA ligase (octanoate transport via vectoral Co-A coupling)
   ATP [cytosol] + CoA [cytosol] + H+ [periplasm] + Octanoate (n-C8:0) [periplasm] => AMP [cytosol] + H+ [cytosol] + Octanoyl-CoA (n-C8:0CoA) [cytosol] + Diphosphate [cytosol]
   Genes: k141_26_39 or k141_27_218

32. Fatty-acid-CoA thioesterase (octanoate)
   H2O + Octanoyl-CoA (n-C8:0CoA) => CoA + H+ + Octanoate (n-C8:0)  (cytosol)
   Genes: k141_21_269

33. Glucosamine-1-phosphate N-acetyltransferase, EC 2.3.1.157, 2.3.1.4
   Acetyl-CoA + D-Glucosamine 1-phosphate => N-Acetyl-D-glucosamine 1-phosphate + CoA + H+  (cytosol)
   Genes: k141_27_212

34. UDP-N-acetylglucosamine diphosphorylase, EC 2.7.7.23
   N-Acetyl-D-glucosamine 1-phosphate + H+ + UTP => Diphosphate + UDP-N-acetyl-D-glucosamine  (cytosol)
   Genes: k141_27_212

35. UDP-N-acetylglucosamine 1-carboxyvinyltransferase, EC 2.5.1.7
   Phosphoenolpyruvate + UDP-N-acetyl-D-glucosamine => Phosphate + UDP-N-acetyl-3-O-(1-carboxyvinyl)-D-glucosamine  (cytosol)
   Genes: k141_21_28

36. UDP-N-acetylenolpyruvoylglucosamine reductase, EC 1.3.1.98
   H+ + NADPH + UDP-N-acetyl-3-O-(1-carboxyvinyl)-D-glucosamine => NADP+ + UDP-N-acetylmuramate  (cytosol)
   Genes: k141_21_141

37. UDP-N-acetylmuramoyl-L-alanine synthetase, EC 6.3.2.8
   L-Alanine + ATP + UDP-N-acetylmuramate => ADP + H+ + Phosphate + UDP-N-acetylmuramoyl-L-alanine  (cytosol)
   Genes: k141_25_127 or k141_9_39

38. UDP-N-acetylmuramoyl-L-alanyl-D-glutamate synthetase, EC 6.3.2.9
   ATP + D-Glutamate + UDP-N-acetylmuramoyl-L-alanine => ADP + H+ + Phosphate + UDP-N-acetylmuramoyl-L-alanyl-D-glutamate  (cytosol)
   Genes: k141_25_130

39. UDP-N-acetylmuramoyl-L-alanyl-D-glutamyl-meso-2,6-diaminopimelate synthetase, EC 6.3.2.13
   Meso-2,6-Diaminoheptanedioate + ATP + UDP-N-acetylmuramoyl-L-alanyl-D-glutamate => ADP + H+ + Phosphate + UDP-N-acetylmuramoyl-L-alanyl-D-gamma-glutamyl-meso-2,6-diaminopimelate  (cytosol)
   Genes: k141_25_113 or k141_25_130 or k141_25_132

40. UTP-glucose-1-phosphate uridylyltransferase (irreversible), EC 2.7.7.64, 2.7.7.9
   D-Glucose 1-phosphate + H+ + UTP => Diphosphate + UDPglucose  (cytosol)
   Genes: k141_11_10 or k141_27_136

41. Glutamine-fructose-6-phosphate transaminase, EC 2.6.1.16
   D-Fructose 6-phosphate + L-Glutamine => D-Glucosamine 6-phosphate + L-Glutamate  (cytosol)
   Genes: k141_12_44

42. Phosphoglucosamine mutase, EC 5.4.2.10
   D-Glucosamine 1-phosphate <=> D-Glucosamine 6-phosphate  (cytosol)
   Genes: k141_23_3

43. Glutamate racemase, EC 5.1.1.3
   D-Glutamate <=> L-Glutamate  (cytosol)
   Genes: k141_25_208

44. Mannose-1-phosphate guanylyltransferase (GDP), EC 2.7.7.22
   GDP + H+ + D-Mannose 1-phosphate => GDP-D-mannose + Phosphate  (cytosol)
   Genes: k141_26_47

45. GDP-mannose mannosyl hydrolase
   GDP-D-mannose + H2O => GDP + H+ + D-Mannose  (cytosol)

46. Myo-inositol 1-phosphatase, EC 3.1.3.25
   H2O + 1D-myo-Inositol 1-phosphate => Myo-Inositol + Phosphate  (cytosol)
   Genes: k141_26_235

47. Undecaprenyl-diphosphatase
   H2O + Undecaprenyl diphosphate => H+ + Phosphate + Undecaprenyl phosphate  (cytosol)
   Genes: k141_27_150

48. Undecaprenyl-diphosphatase (periplasm)
   H2O + Undecaprenyl diphosphate => H+ + Phosphate + Undecaprenyl phosphate  (extracellular space)
   Genes: k141_27_150

Genes: k141_29_68, k141_21_31, k141_21_102, k141_21_269, k141_26_39, k141_27_218, k141_27_212, k141_11_10, k141_27_136, k141_12_44, k141_25_208, k141_26_47, k141_26_235, k141_25_131, k141_23_3, k141_25_113, k141_25_130, k141_25_132, k141_21_28, k141_25_128, k141_25_127, k141_9_39, k141_21_141, k141_27_150